One subsystem of Path2Models BMID000000141779, a genome-scale metabolic model of Streptococcus pyogenes serotype M28 (strain MGAS6180): 48 reactions and 13 genes.
The model assigns no subsystems; reactions are grouped by the KEGG pathway of their KEGG reaction, so a group may be only a fragment of its pathway. Arrows are two-way because the pipeline did not curate directions.

- H(+) + NADH(2-) + trans-Hexadec-2-enoyl-[acp] <=> NAD(+) + palmitoyl-[acyl-carrier protein] in the intracellular. Hexadecanoyl-[acyl-carrier protein]:malonyl-CoA C-acyltransferase(decarboxylating, oxoacyl- and enoyl-reducing) (EC 1.3.1.9, 2.3.1.86), encoded by M28_Spy1481. KEGG R04969.
- CO(2) + 3-Oxostearoyl-[acp] + holo-[acyl-carrier protein] <=> carboxyacetyl-[acyl-carrier protein] + palmitoyl-[acyl-carrier protein] in the intracellular. R07762 (EC 2.3.1.179, 2.3.1.199, 2.3.1.41), encoded by M28_Spy1478. KEGG R07762.
- H2O + palmitoyl-[acyl-carrier protein] <=> H(+) + palmitate + holo-[acyl-carrier protein] in the intracellular. Oleoyl-[acyl-carrier protein] hydrolase (EC 2.3.1.85, 3.1.2.14), encoded by M28_Spy0745. KEGG R01706.
- stearate + holo-[acyl-carrier protein] <=> Octadecanoyl-[acyl-carrier protein] + H2O in the intracellular. R08163 (EC 3.1.2.14), encoded by M28_Spy0745. KEGG R08163.
- H(+) + NADH(2-) + (2E)-Octadecenoyl-[acp] <=> Octadecanoyl-[acyl-carrier protein] + NAD(+) in the intracellular. R07765 (EC 1.3.1.93), encoded by M28_Spy1481. KEGG R07765.
- H(+) + NADH(2-) + trans-Tetradec-2-enoyl-[acp] <=> myristoyl-[acyl-carrier protein] + NAD(+) in the intracellular. Tetradecanoyl-[acyl-carrier protein]:malonyl-CoA C-acyltransferase(decarboxylating, oxoacyl- and enoyl-reducing) (EC 1.3.1.9, 2.3.1.86), encoded by M28_Spy1481. KEGG R04966.
- H2O + myristoyl-[acyl-carrier protein] <=> H(+) + myristate + holo-[acyl-carrier protein] in the intracellular. R08159 (EC 3.1.2.14), encoded by M28_Spy0745. KEGG R08159.
- oleate + holo-[acyl-carrier protein] <=> Oleoyl-[acyl-carrier protein] + H2O in the intracellular. Oleoyl-[acyl-carrier-protein] hydrolase (EC 3.1.2.14), encoded by M28_Spy0745. KEGG R02814.
- H2O + a dodecanoyl-[acp] <=> H(+) + laurate + holo-[acyl-carrier protein] in the intracellular. Dodecanoyl-[acyl-carrier-protein] hydrolase (EC 3.1.2.14, 3.1.2.21), encoded by M28_Spy0745. KEGG R04014.
- CoA + acetyl-[acyl-carrier protein] <=> acetyl-CoA(4-) + holo-[acyl-carrier protein] in the intracellular. acetyl-CoA:[acyl-carrier-protein] S-acetyltransferase (EC 2.3.1.179, 2.3.1.180, 2.3.1.38, 2.3.1.41, 2.3.1.85, 2.3.1.86), encoded by M28_Spy1483. KEGG R01624.
- acetyl-[acyl-carrier protein] + carboxyacetyl-[acyl-carrier protein] <=> acetoacetyl-[acyl-carrier protein] + CO(2) + holo-[acyl-carrier protein] in the intracellular. Acyl-[acyl-carrier-protein]:malonyl-[acyl-carrier-protein] C-acyltransferase (decarboxylating) (EC 2.3.1.179, 2.3.1.180, 2.3.1.41, 2.3.1.85, 2.3.1.86), encoded by M28_Spy1483 or M28_Spy1478. KEGG R04355.
- CO(2) + 3-oxopalmitoyl-[acyl-carrier protein] + holo-[acyl-carrier protein] <=> carboxyacetyl-[acyl-carrier protein] + myristoyl-[acyl-carrier protein] in the intracellular. Tetradecanoyl-[acyl-carrier protein]:malonyl-[acyl-carrier-protein] C-acyltransferase (decarboxylating) (EC 2.3.1.179, 2.3.1.180, 2.3.1.41, 2.3.1.85, 2.3.1.86), encoded by M28_Spy1478. KEGG R04968.
- CO(2) + 3-Oxotetradecanoyl-[acp] + holo-[acyl-carrier protein] <=> carboxyacetyl-[acyl-carrier protein] + a dodecanoyl-[acp] in the intracellular. dodecanoyl-[acyl-carrier-protein]:malonyl-[acyl-carrier-protein] C-acyltransferase (decarboxylating) (EC 2.3.1.179, 2.3.1.180, 2.3.1.41, 2.3.1.85, 2.3.1.86), encoded by M28_Spy1478. KEGG R04726.
- H(+) + NADH(2-) + trans-Dodec-2-enoyl-[acp] <=> a dodecanoyl-[acp] + NAD(+) in the intracellular. Dodecanoyl-[acyl-carrier protein]:malonyl-CoA C-acyltransferase(decarboxylating, oxoacyl- and enoyl-reducing) (EC 1.3.1.9, 2.3.1.86), encoded by M28_Spy1481. KEGG R04724.
- H(+) + trans-Dodec-2-enoyl-[acp] + NADPH <=> NADP(+) + a dodecanoyl-[acp] in the intracellular. Dodecanoyl-[acyl-carrier protein]: malonyl-CoA C-acyltransferase(decarboxylating, oxoacyl- and enoyl-reducing and thioester-hydrolysing) (EC 1.3.1.10, 2.3.1.85), encoded by M28_Spy1481. KEGG R04725.
- H(+) + 3-Oxostearoyl-[acp] + NADPH <=> 3-Hydroxyoctadecanoyl-[acp] + NADP(+) in the intracellular. R07763 (EC 1.1.1.100), encoded by M28_Spy0348 or M28_Spy1479. KEGG R07763.
- H2O + (2E)-Octadecenoyl-[acp] <=> 3-Hydroxyoctadecanoyl-[acp] in the intracellular. R07764 (EC 4.2.1.134), encoded by M28_Spy1476. KEGG R07764.
- H(+) + 3-oxopalmitoyl-[acyl-carrier protein] + NADPH <=> (3R)-3-Hydroxypalmitoyl-[acyl-carrier protein] + NADP(+) in the intracellular. (3R)-3-Hydroxypalmitoyl-[acyl-carrier-protein]:NADP+ oxidoreductase (EC 1.1.1.100, 2.3.1.85, 2.3.1.86), encoded by M28_Spy0348 or M28_Spy1479. KEGG R04543.
- H2O + trans-Hexadec-2-enoyl-[acp] <=> (3R)-3-Hydroxypalmitoyl-[acyl-carrier protein] in the intracellular. (3R)-3-Hydroxypalmitoyl-[acyl-carrier-protein] hydro-lyase (EC 2.3.1.85, 2.3.1.86, 4.2.1.59, 4.2.1.61), encoded by M28_Spy1476. KEGG R04544.
- H(+) + 3-Oxotetradecanoyl-[acp] + NADPH <=> (3R)-3-Hydroxytetradecanoyl-[acyl-carrier protein] + NADP(+) in the intracellular. (3R)-3-Hydroxytetradecanoyl-[acyl-carrier-protein]:NADP+ oxidoreductase (EC 1.1.1.100, 2.3.1.85, 2.3.1.86), encoded by M28_Spy0348 or M28_Spy1479. KEGG R04566.
- H2O + trans-Tetradec-2-enoyl-[acp] <=> (3R)-3-Hydroxytetradecanoyl-[acyl-carrier protein] in the intracellular. (3R)-3-Hydroxypalmitoyl-[acyl-carrier-protein] hydro-lyase (EC 2.3.1.85, 2.3.1.86, 4.2.1.59, 4.2.1.61), encoded by M28_Spy1476. KEGG R04568.
- H(+) + 3-Oxododecanoyl-[acp] + NADPH <=> (R)-3-Hydroxydodecanoyl-[acp] + NADP(+) in the intracellular. (3R)-3-Hydroxydodecanoyl-[acyl-carrier-protein]:NADP+ oxidoreductase (EC 1.1.1.100, 2.3.1.85, 2.3.1.86), encoded by M28_Spy0348 or M28_Spy1479. KEGG R04964.
- H2O + trans-Dodec-2-enoyl-[acp] <=> (R)-3-Hydroxydodecanoyl-[acp] in the intracellular. (3R)-3-Hydroxybutanoyl-[acyl-carrier-protein] hydro-lyase (EC 2.3.1.85, 2.3.1.86, 4.2.1.58, 4.2.1.59, 4.2.1.60, 4.2.1.61), encoded by M28_Spy1476. KEGG R04965.
- H(+) + 3-Oxodecanoyl-[acp] + NADPH <=> (3R)-3-Hydroxydecanoyl-[acyl-carrier protein] + NADP(+) in the intracellular. (3R)-3-Hydroxydecanoyl-[acyl-carrier-protein]:NADP+ oxidoreductase (EC 1.1.1.100, 2.3.1.85, 2.3.1.86), encoded by M28_Spy0348 or M28_Spy1479. KEGG R04534.
- H2O + trans-Dec-2-enoyl-[acp] <=> (3R)-3-Hydroxydecanoyl-[acyl-carrier protein] in the intracellular. (3R)-3-Hydroxybutanoyl-[acyl-carrier-protein] hydro-lyase (EC 2.3.1.85, 2.3.1.86, 4.2.1.58, 4.2.1.59, 4.2.1.60, 4.2.1.61), encoded by M28_Spy1476. KEGG R04535.
- H(+) + 3-Oxooctanoyl-[acp] + NADPH <=> (3R)-3-Hydroxyoctanoyl-[acyl-carrier protein] + NADP(+) in the intracellular. (3R)-3-Hydroxyoctanoyl-[acyl-carrier-protein]:NADP+ oxidoreductase (EC 1.1.1.100, 2.3.1.85, 2.3.1.86), encoded by M28_Spy0348 or M28_Spy1479. KEGG R04536.
- H2O + trans-Oct-2-enoyl-[acp] <=> (3R)-3-Hydroxyoctanoyl-[acyl-carrier protein] in the intracellular. (3R)-3-Hydroxybutanoyl-[acyl-carrier-protein] hydro-lyase (EC 2.3.1.85, 2.3.1.86, 4.2.1.58, 4.2.1.59, 4.2.1.61), encoded by M28_Spy1476. KEGG R04537.
- H(+) + 3-Oxohexanoyl-[acp] + NADPH <=> (R)-3-Hydroxyhexanoyl-[acp] + NADP(+) in the intracellular. (3R)-3-Hydroxyhexanoyl-[acyl-carrier-protein]:NADP+ oxidoreductase (EC 1.1.1.100, 2.3.1.85, 2.3.1.86), encoded by M28_Spy0348 or M28_Spy1479. KEGG R04953.
- H2O + trans-Hex-2-enoyl-[acp] <=> (R)-3-Hydroxyhexanoyl-[acp] in the intracellular. (3R)-3-Hydroxybutanoyl-[acyl-carrier-protein] hydro-lyase (EC 2.3.1.85, 2.3.1.86, 4.2.1.58, 4.2.1.59), encoded by M28_Spy1476. KEGG R04954.
- H(+) + acetoacetyl-[acyl-carrier protein] + NADPH <=> NADP(+) + (3R)-3-Hydroxybutanoyl-[acyl-carrier protein] in the intracellular. (3R)-3-Hydroxybutanoyl-[acyl-carrier protein]:NADP+ oxidoreductase (EC 1.1.1.100, 2.3.1.85, 2.3.1.86), encoded by M28_Spy0348 or M28_Spy1479. KEGG R04533.
- H2O + But-2-enoyl-[acyl-carrier protein] <=> (3R)-3-Hydroxybutanoyl-[acyl-carrier protein] in the intracellular. (3R)-3-Hydroxybutanoyl-[acyl-carrier-protein] hydro-lyase (EC 4.2.1.58, 4.2.1.59), encoded by M28_Spy1476. KEGG R04428.
- H(+) + trans-Hexadec-2-enoyl-[acp] + NADPH <=> NADP(+) + palmitoyl-[acyl-carrier protein] in the intracellular. Hexadecanoyl-[acyl-carrier protein:malonyl-CoA C-acyltransferase(decarboxylating, oxoacyl- and enoyl-reducing and thioester-hydrolysing) (EC 1.3.1.10, 2.3.1.85), encoded by M28_Spy1481. KEGG R04970.
- H(+) + trans-Tetradec-2-enoyl-[acp] + NADPH <=> NADP(+) + myristoyl-[acyl-carrier protein] in the intracellular. Tetradecanoyl-[acyl-carrier protein]:malonyl-CoA C-acyltransferase(decarboxylating, oxoacyl- and enoyl-reducing and thioester-hydrolysing) (EC 1.3.1.10, 2.3.1.85), encoded by M28_Spy1481. KEGG R04967.
- H(+) + trans-Dec-2-enoyl-[acp] + NADPH <=> decanoyl-[acyl-carrier protein] + NADP(+) in the intracellular. Decanoyl-[acyl-carrier protein]:malonyl-CoA C-acyltransferase(decarboxylating, oxoacyl- and enoyl-reducing and thioester-hydrolysing) (EC 1.3.1.10, 2.3.1.85), encoded by M28_Spy1481. KEGG R04962.
- H(+) + NADH(2-) + trans-Dec-2-enoyl-[acp] <=> decanoyl-[acyl-carrier protein] + NAD(+) in the intracellular. Decanoyl-[acyl-carrier protein]:malonyl-CoA C-acyltransferase(decarboxylating, oxoacyl- and enoyl-reducing) (EC 1.3.1.9, 2.3.1.86), encoded by M28_Spy1481. KEGG R04961.
- CO(2) + 3-Oxododecanoyl-[acp] + holo-[acyl-carrier protein] <=> decanoyl-[acyl-carrier protein] + carboxyacetyl-[acyl-carrier protein] in the intracellular. Decanoyl-[acyl-carrier protein]:malonyl-[acyl-carrier-protein] C-acyltransferase (decarboxylating) (EC 2.3.1.179, 2.3.1.180, 2.3.1.41, 2.3.1.85, 2.3.1.86), encoded by M28_Spy1478. KEGG R04963.
- CO(2) + 3-Oxodecanoyl-[acp] + holo-[acyl-carrier protein] <=> carboxyacetyl-[acyl-carrier protein] + octanoyl-[acyl-carrier protein] in the intracellular. Octanoyl-[acyl-carrier protein]:malonyl-[acyl-carrier-protein] C-acyltransferase (decarboxylating) (EC 2.3.1.179, 2.3.1.180, 2.3.1.41, 2.3.1.85, 2.3.1.86), encoded by M28_Spy1478. KEGG R04960.
- CO(2) + 3-Oxooctanoyl-[acp] + holo-[acyl-carrier protein] <=> carboxyacetyl-[acyl-carrier protein] + Hexanoyl-[acp] in the intracellular. hexanoyl-[acyl-carrier protein]:malonyl-[acyl-carrier-protein] C-acyltransferase (decarboxylating) (EC 2.3.1.179, 2.3.1.180, 2.3.1.41, 2.3.1.85, 2.3.1.86), encoded by M28_Spy1478. KEGG R04957.
- H(+) + NADH(2-) + trans-Hex-2-enoyl-[acp] <=> Hexanoyl-[acp] + NAD(+) in the intracellular. Hexanoyl-[acyl-carrier protein]:malonyl-CoA C-acyltransferase(decarboxylating, oxoacyl- and enoyl-reducing) (EC 1.3.1.9, 2.3.1.86), encoded by M28_Spy1481. KEGG R04955.
- H(+) + trans-Hex-2-enoyl-[acp] + NADPH <=> Hexanoyl-[acp] + NADP(+) in the intracellular. Hexanoyl-[acyl-carrier protein]:oxoacyl- and enoyl-reducing and thioester-hydrolysing) (EC 1.3.1.10, 2.3.1.85), encoded by M28_Spy1481. KEGG R04956.
- H(+) + trans-Oct-2-enoyl-[acp] + NADPH <=> NADP(+) + octanoyl-[acyl-carrier protein] in the intracellular. Octanoyl-[acyl-carrier protein]:malonyl-CoA C-acyltransferase(decarboxylating, oxoacyl- and enoyl-reducing and thioester-hydrolysing) (EC 1.3.1.10, 2.3.1.85), encoded by M28_Spy1481. KEGG R04959.
- H(+) + But-2-enoyl-[acyl-carrier protein] + NADPH <=> Butyryl-[acp] + NADP(+) in the intracellular. Butyryl-[acyl-carrier protein]:malonyl-CoA C-acyltransferase(decarboxylating, oxoacyl- and enoyl-reducing and thioester-hydrolysing) (EC 1.3.1.10), encoded by M28_Spy1481. KEGG R04430.
- H(+) + NADH(2-) + But-2-enoyl-[acyl-carrier protein] <=> Butyryl-[acp] + NAD(+) in the intracellular. Butyryl-[acyl-carrier protein]:malonyl-CoA C-acyltransferase(decarboxylating, oxoacyl- and enoyl-reducing) (EC 1.3.1.9, 2.3.1.86), encoded by M28_Spy1481. KEGG R04429.
- CO(2) + 3-Oxohexanoyl-[acp] + holo-[acyl-carrier protein] <=> carboxyacetyl-[acyl-carrier protein] + Butyryl-[acp] in the intracellular. butyryl-[acyl-carrier protein]:malonyl-[acyl-carrier-protein] C-acyltransferase (decarboxylating) (EC 2.3.1.179, 2.3.1.180, 2.3.1.41, 2.3.1.85, 2.3.1.86), encoded by M28_Spy1478. KEGG R04952.
- CoA + carboxyacetyl-[acyl-carrier protein] <=> malonyl-CoA(5-) + holo-[acyl-carrier protein] in the intracellular. Malonyl-CoA:[acyl-carrier-protein] S-malonyltransferase (EC 2.3.1.0, 2.3.1.39, 2.3.1.85, 2.3.1.86), encoded by M28_Spy1480. KEGG R01626.
- H(+) + malonyl-CoA(5-) + ADP + phosphate <=> acetyl-CoA(4-) + ATP + bicarbonate in the intracellular. Acetyl-CoA:carbon-dioxide ligase (ADP-forming) (EC 6.4.1.2), encoded by M28_Spy1473 or M28_Spy1474 or M28_Spy1475 or M28_Spy1477. KEGG R00742.
- H(+) + NADH(2-) + trans-Oct-2-enoyl-[acp] <=> NAD(+) + octanoyl-[acyl-carrier protein] in the intracellular. Octanoyl-[acyl-carrier protein]:malonyl-CoA C-acyltransferase(decarboxylating, oxoacyl- and enoyl-reducing) (EC 1.3.1.9, 2.3.1.86), encoded by M28_Spy1481. KEGG R04958.
- diphosphate(3-) + AMP + palmitoyl-CoA <=> palmitate + CoA + ATP in the intracellular. Palmitate:CoA ligase (AMP-forming) (EC 6.2.1.12, 6.2.1.3), encoded by M28_Spy0421. KEGG R01280.

Subsystem: Fatty acid biosynthesis